Path2Models BMID000000141660: Glutathione metabolism
Organism: Staphylococcus aureus (strain COL)
9 reactions and 7 genes.
The model assigns no subsystems; reactions are grouped by the KEGG pathway of their KEGG reaction, so a group may be only a fragment of its pathway. Arrows are two-way because the pipeline did not curate directions.

reaction | equation | compartment | EC | gene rule | PMID
6-phospho-D-gluconate:NADP+ 2-oxidoreductase (decarboxylating) | CO(2) + D-ribulose 5-phosphate(2-) + NADPH <=> 6-phosphonatooxy-D-gluconate + NADP(+) | intracellular | 1.1.1.-, 1.1.1.44 | SACOL1554 | -
D-glucose-6-phosphate:NADP+ 1-oxidoreductase | H(+) + 6-O-phosphono-D-glucono-1,5-lactone + NADPH <=> NADP(+) + beta-D-glucose 6-phosphate(2-) | intracellular | 1.1.1.49 | SACOL1549 | -
Isocitrate:NADP+ oxidoreductase (decarboxylating) | CO(2) + 2-oxoglutarate + NADPH <=> NADP(+) + isocitrate(3-) | intracellular | 1.1.1.42 | SACOL1741 | -
(5-Glutamyl)-peptide:amino-acid 5-glutamyltransferase | H2O + R-S-Glutathione <=> H(+) + R-S-Cysteinylglycine + L-glutamate | intracellular | 2.3.2.2 | SACOL0188 | -
R04951 | H2O + R-S-Cysteinylglycine <=> S-alkyl-L-cysteine + glycine | intracellular | 3.4.11.1, 3.4.11.2, 3.4.11.23, 3.4.13.- | SACOL0945 | -
L-cysteinylglycine dipeptidase | H2O + L-cysteinylglycine <=> glycine + L-cysteine zwitterion | intracellular | 3.4.11.1, 3.4.11.2, 3.4.11.23, 3.4.13.-, 3.4.13.18, 3.4.13.3 | SACOL0945 | -
glutathione gamma-glutamylaminopeptidase | H2O + glutathione <=> L-cysteinylglycine + L-glutamate | intracellular | 2.3.2.2, 3.4.11.4, 3.4.19.13 | SACOL0188 | -
glutathione:L-amino-acid 5-glutamyltransferase | H(+) + an L-amino acid + glutathione <=> 5-L-glutamyl amino acid + L-cysteinylglycine | intracellular | 2.3.2.2 | SACOL0188 | -
glutathione:hydrogen-peroxide oxidoreductase | hydrogen peroxide + 2 glutathione <=> glutathione disulfide(2-) + 2 H2O | intracellular | 1.11.1.9 | SACOL1325 or SACOL2641 | -